A KEGG organism pathway
Organism: Bradyrhizobium vignae (Prokaryotes > Bacteria > Alphaproteobacteria > Bradyrhizobium) (part 3 of 10)
Projected from a reference pathway through KEGG orthologs, so not all of it need apply to this organism.

[Reaction sequence 17]
Step 1: Phosphoenolpyruvate + D-Erythrose 4-phosphate <=> 2-Dehydro-3-deoxy-D-arabino-heptonate 7-phosphate. Phosphoenolpyruvate + D-Erythrose 4-phosphate + H2O <=> 2-Dehydro-3-deoxy-D-arabino-heptonate 7-phosphate + Orthophosphate (R01826, EC 2.5.1.54). Catalysed by 3-deoxy-7-phosphoheptulonate synthase: aroG (BRAD3257_4639), aroH (BRAD3257_5264).
Step 2: 2-Dehydro-3-deoxy-D-arabino-heptonate 7-phosphate <=> 3-Dehydroquinate. 2-Dehydro-3-deoxy-D-arabino-heptonate 7-phosphate <=> 3-Dehydroquinate + Orthophosphate (R03083, EC 4.2.3.4). Catalysed by 3-dehydroquinate synthase: aroB (BRAD3257_0580).
Step 3: 3-Dehydroquinate <=> 3-Dehydroshikimate. 3-Dehydroquinate <=> 3-Dehydroshikimate + H2O (R03084, EC 4.2.1.10). Catalysed by 3-dehydroquinate dehydratase II: aroQ (BRAD3257_0818), aroQ (BRAD3257_4740), aroQ (BRAD3257_6019).
Step 4: 3-Dehydroshikimate <=> Shikimate. Shikimate + NADP+ <=> 3-Dehydroshikimate + NADPH + H+ (R02413, EC 1.1.1.25). Catalysed by shikimate dehydrogenase: aroE (BRAD3257_1243), aroE (BRAD3257_6025).
Step 5: Shikimate <=> Shikimate 3-phosphate. ATP + Shikimate <=> ADP + Shikimate 3-phosphate (R02412, EC 2.7.1.71). Catalysed by shikimate kinase: aroK (BRAD3257_0579).
Step 6: Shikimate 3-phosphate <=> 5-O-(1-Carboxyvinyl)-3-phosphoshikimate. Phosphoenolpyruvate + Shikimate 3-phosphate <=> Orthophosphate + 5-O-(1-Carboxyvinyl)-3-phosphoshikimate (R03460, EC 2.5.1.19). Catalysed by 3-phosphoshikimate 1-carboxyvinyltransferase: aroA (BRAD3257_0093).
Step 7: 5-O-(1-Carboxyvinyl)-3-phosphoshikimate <=> Chorismate. 5-O-(1-Carboxyvinyl)-3-phosphoshikimate <=> Chorismate + Orthophosphate (R01714, EC 4.2.3.5). Catalysed by chorismate synthase: aroC (BRAD3257_6389).

[Reaction sequence 18]
Step 1: D-Fructose 6-phosphate <=> D-Glucosamine 6-phosphate. L-Glutamine + D-Fructose 6-phosphate <=> L-Glutamate + D-Glucosamine 6-phosphate (R00768, EC 2.6.1.16). Catalysed by glutamine---fructose-6-phosphate transaminase (isomerizing): glmS (BRAD3257_4417), glmS (BRAD3257_7898).
Step 2: D-Glucosamine 6-phosphate <=> alpha-D-Glucosamine 1-phosphate. alpha-D-Glucosamine 1-phosphate <=> D-Glucosamine 6-phosphate (R02060, EC 5.4.2.10). Catalysed by phosphoglucosamine mutase: glmM (BRAD3257_1247).
Step 3: alpha-D-Glucosamine 1-phosphate <=> N-Acetyl-alpha-D-glucosamine 1-phosphate. Acetyl-CoA + alpha-D-Glucosamine 1-phosphate <=> CoA + N-Acetyl-alpha-D-glucosamine 1-phosphate (R05332, EC 2.3.1.157). Catalysed by bifunctional UDP-N-acetylglucosamine pyrophosphorylase / glucosamine-1-phosphate N-acetyltransferase: glmU (BRAD3257_4415).
Step 4: N-Acetyl-alpha-D-glucosamine 1-phosphate <=> UDP-N-acetyl-alpha-D-glucosamine. UTP + N-Acetyl-alpha-D-glucosamine 1-phosphate <=> Diphosphate + UDP-N-acetyl-alpha-D-glucosamine (R00416, EC 2.7.7.23). Catalysed by bifunctional UDP-N-acetylglucosamine pyrophosphorylase / glucosamine-1-phosphate N-acetyltransferase: glmU.
Step 5: UDP-N-acetyl-alpha-D-glucosamine <=> UDP-N-acetyl-3-(1-carboxyvinyl)-D-glucosamine. Phosphoenolpyruvate + UDP-N-acetyl-alpha-D-glucosamine <=> UDP-N-acetyl-3-(1-carboxyvinyl)-D-glucosamine + Orthophosphate (R00660, EC 2.5.1.7). Catalysed by UDP-N-acetylglucosamine 1-carboxyvinyltransferase: murA (BRAD3257_0009).
Step 6: UDP-N-acetyl-3-(1-carboxyvinyl)-D-glucosamine <=> UDP-N-acetylmuramate. UDP-N-acetylmuramate + NAD+ <=> UDP-N-acetyl-3-(1-carboxyvinyl)-D-glucosamine + NADH + H+ (R03191, EC 1.3.1.98). Catalysed by UDP-N-acetylmuramate dehydrogenase: murB (BRAD3257_2656). Alternatively: UDP-N-acetylmuramate + NADP+ <=> UDP-N-acetyl-3-(1-carboxyvinyl)-D-glucosamine + NADPH + H+ (R03192, EC 1.3.1.98). Catalysed by UDP-N-acetylmuramate dehydrogenase: murB.

[Reaction sequence 19]
Step 1: Chorismate <=> Anthranilate. Chorismate + Ammonia <=> Anthranilate + Pyruvate + H2O (R00985, EC 4.1.3.27). Catalysed by anthranilate synthase: trpE(G (BRAD3257_6563). Alternatively: Chorismate + L-Glutamine <=> Anthranilate + Pyruvate + L-Glutamate (R00986, EC 4.1.3.27). Catalysed by anthranilate synthase: trpE(G.
Step 2: Anthranilate <=> N-(5-Phospho-D-ribosyl)anthranilate. N-(5-Phospho-D-ribosyl)anthranilate + Diphosphate <=> Anthranilate + 5-Phospho-alpha-D-ribose 1-diphosphate (R01073, EC 2.4.2.18). Catalysed by anthranilate phosphoribosyltransferase: trpD (BRAD3257_4235), trpD (BRAD3257_7109).
Step 3: N-(5-Phospho-D-ribosyl)anthranilate <=> 1-(2-Carboxyphenylamino)-1-deoxy-D-ribulose 5-phosphate (R03509, EC 5.3.1.24). Catalysed by phosphoribosylanthranilate isomerase: trpF (BRAD3257_0087), BRAD3257_4211.
Step 4: 1-(2-Carboxyphenylamino)-1-deoxy-D-ribulose 5-phosphate <=> Indoleglycerol phosphate. 1-(2-Carboxyphenylamino)-1-deoxy-D-ribulose 5-phosphate <=> Indoleglycerol phosphate + CO2 + H2O (R03508, EC 4.1.1.48). Catalysed by indole-3-glycerol phosphate synthase: trpC (BRAD3257_4234).
Step 5: Indoleglycerol phosphate <=> L-Tryptophan. L-Serine + Indoleglycerol phosphate <=> L-Tryptophan + D-Glyceraldehyde 3-phosphate + H2O (R02722, EC 4.2.1.20). Catalysed by tryptophan synthase alpha chain: trpA (BRAD3257_0085); tryptophan synthase beta chain: trpB (BRAD3257_0086).

[Reaction sequence 20]
Step 1: L-Glutamate <=> N-Acetyl-L-glutamate. Acetyl-CoA + L-Glutamate <=> CoA + N-Acetyl-L-glutamate (R00259, EC 2.3.1.1). Catalysed by glutamate N-acetyltransferase / amino-acid N-acetyltransferase: argJ (BRAD3257_0571).
Step 2: N-Acetyl-L-glutamate <=> N-Acetyl-L-glutamate 5-phosphate. ATP + N-Acetyl-L-glutamate <=> ADP + N-Acetyl-L-glutamate 5-phosphate (R02649, EC 2.7.2.8). Catalysed by acetylglutamate kinase: argB (BRAD3257_8533).
Step 3: N-Acetyl-L-glutamate 5-phosphate <=> N-Acetyl-L-glutamate 5-semialdehyde. N-Acetyl-L-glutamate 5-semialdehyde + Orthophosphate + NADP+ <=> N-Acetyl-L-glutamate 5-phosphate + NADPH + H+ (R03443, EC 1.2.1.38). Catalysed by N-acetyl-gamma-glutamyl-phosphate reductase: argC (BRAD3257_4678).
Step 4: N-Acetyl-L-glutamate 5-semialdehyde <=> N-Acetylornithine. N-Acetylornithine + 2-Oxoglutarate <=> N-Acetyl-L-glutamate 5-semialdehyde + L-Glutamate (R02283, EC 2.6.1.11). Catalysed by acetylornithine/N-succinyldiaminopimelate aminotransferase: argD.
Step 5: N-Acetylornithine <=> L-Ornithine. N-Acetylornithine + H2O <=> Acetate + L-Ornithine (R00669, EC 3.5.1.16). Catalysed by acetylornithine deacetylase: BRAD3257_3645, BRAD3257_4847. Alternatively: N-Acetylornithine + L-Glutamate <=> L-Ornithine + N-Acetyl-L-glutamate (R02282, EC 2.3.1.35). Catalysed by glutamate N-acetyltransferase / amino-acid N-acetyltransferase: argJ.

[Reaction sequence 21]
Step 1: Acetyl-CoA + Oxaloacetate <=> Citrate. Reaction R00351 (BRAD3257_0585, cisZ, BRAD3257_1562, gltA), as in step 1 of reaction sequence 4.
Step 2: Citrate <=> cis-Aconitate. Reaction R01325 (acnA), as in step 2 of reaction sequence 4.
Step 3: cis-Aconitate <=> Isocitrate. Reaction R01900 (acnA), as in step 2 of reaction sequence 4.
Step 4: Isocitrate <=> Glyoxylate. Isocitrate <=> Succinate + Glyoxylate (R00479, EC 4.1.3.1). Catalysed by isocitrate/methylisocitrate lyase: BRAD3257_6604.
Step 5: Acetyl-CoA + Glyoxylate <=> (S)-Malate. (S)-Malate + CoA <=> Acetyl-CoA + H2O + Glyoxylate (R00472, EC 2.3.3.9). Catalysed by malate synthase: glcB (BRAD3257_8163).
Step 6: (S)-Malate <=> Oxaloacetate. Reaction R00342 (mdh), as in step 10 of reaction sequence 4.

[Reaction sequence 22]
Step 1: L-Aspartate <=> 4-Phospho-L-aspartate. Reaction R00480 (lysC), as in step 1 of reaction sequence 12.
Step 2: 4-Phospho-L-aspartate <=> L-Aspartate 4-semialdehyde. Reaction R02291 (asd), as in step 2 of reaction sequence 12.
Step 3: L-Aspartate 4-semialdehyde <=> L-Homoserine. L-Homoserine + NAD+ <=> L-Aspartate 4-semialdehyde + NADH + H+ (R01773, EC 1.1.1.3). Catalysed by homoserine dehydrogenase: hom (BRAD3257_4671). Alternatively: L-Homoserine + NADP+ <=> L-Aspartate 4-semialdehyde + NADPH + H+ (R01775, EC 1.1.1.3). Catalysed by homoserine dehydrogenase: hom.
Step 4: L-Homoserine <=> O-Phospho-L-homoserine. ATP + L-Homoserine <=> ADP + O-Phospho-L-homoserine (R01771, EC 2.7.1.39). Catalysed by homoserine kinase type II: thrB (BRAD3257_8387).
Step 5: O-Phospho-L-homoserine <=> L-Threonine. O-Phospho-L-homoserine + H2O <=> L-Threonine + Orthophosphate (R01466, EC 4.2.3.1). Catalysed by threonine synthase: thrC (BRAD3257_0792), BRAD3257_1406, thrC (BRAD3257_2367), BRAD3257_4264.

[Reaction sequence 23]
Step 1: D-Glucose 1-phosphate <=> ADP-glucose. ATP + D-Glucose 1-phosphate <=> Diphosphate + ADP-glucose (R00948, EC 2.7.7.27). Catalysed by glucose-1-phosphate adenylyltransferase: glgC (BRAD3257_2774).
Step 2: ADP-glucose <=> Amylose. ADP-glucose + Amylose <=> ADP + Amylose (R02421, EC 2.4.1.21). Catalysed by starch synthase: glgA (BRAD3257_2773), glgA (BRAD3257_5927).
Step 3: Amylose <=> Starch (R02110, EC 2.4.1.18). Catalysed by 1,4-alpha-glucan branching enzyme: glgB (BRAD3257_2487).
Step 4: Starch <=> Maltodextrin. Starch + n H2O <=> (n+1) Maltodextrin (R11261, EC 3.2.1.68). Catalysed by isoamylase: glgX (BRAD3257_2486).
Step 5: Maltodextrin <=> 1-alpha-D-[(1->4)-alpha-D-Glucosyl](n-1)-alpha-D-glucopyranoside (R01824, EC 5.4.99.15). Catalysed by (1->4)-alpha-D-glucan 1-alpha-D-glucosylmutase: BRAD3257_2484.
Step 6: 1-alpha-D-[(1->4)-alpha-D-Glucosyl](n-1)-alpha-D-glucopyranoside <=> alpha,alpha-Trehalose. 1-alpha-D-[(1->4)-alpha-D-Glucosyl](n-1)-alpha-D-glucopyranoside + H2O <=> alpha,alpha-Trehalose + Maltodextrin (R11256, EC 3.2.1.141). Catalysed by maltooligosyltrehalose trehalohydrolase: treZ (BRAD3257_2485).

[Reaction sequence 24 (genes listed for only part of it)]
Step 1: AMP <=> IMP. Reaction R00181. No gene is listed for this step.
Step 2: IMP <=> Inosine. IMP + H2O <=> Inosine + Orthophosphate (R01126, EC 3.1.3.5). Catalysed by 5'-nucleotidase: BRAD3257_6363; 5'/3'-nucleotidase: surE (BRAD3257_4306).
Step 3: From the substrate of step 1: AMP <=> Adenosine. AMP + H2O <=> Adenosine + Orthophosphate (R00183, EC 3.1.3.5). Catalysed by 5'-nucleotidase: BRAD3257_6363; 5'/3'-nucleotidase: surE.
Step 4: Adenosine <=> Inosine. Adenosine + H2O <=> Inosine + Ammonia (R01560, EC 3.5.4.4). Catalysed by purine-nucleoside/S-methyl-5'-thioadenosine phosphorylase / adenosine deaminase: BRAD3257_1199.
Step 5: Inosine <=> Hypoxanthine. Inosine + Orthophosphate <=> Hypoxanthine + alpha-D-Ribose 1-phosphate (R01863, EC 2.4.2.1). Catalysed by purine-nucleoside/S-methyl-5'-thioadenosine phosphorylase / adenosine deaminase: BRAD3257_1199.
Step 6: Hypoxanthine <=> Xanthine. Hypoxanthine + NAD+ + H2O <=> Xanthine + NADH + H+ (R01768, EC 1.17.1.4). Catalysed by xanthine dehydrogenase YagR molybdenum-binding subunit: BRAD3257_1460, BRAD3257_5510, BRAD3257_6651; xanthine dehydrogenase YagS FAD-binding subunit: yagS (BRAD3257_1459), yagS (BRAD3257_5509), yagS (BRAD3257_6652); xanthine dehydrogenase YagT iron-sulfur-binding subunit: BRAD3257_1458, BRAD3257_5508, yagT (BRAD3257_6653).
Step 7: Xanthine <=> Urate. Xanthine + NAD+ + H2O <=> Urate + NADH + H+ (R02103, EC 1.17.1.4). Catalysed by xanthine dehydrogenase YagR molybdenum-binding subunit: BRAD3257_1460, BRAD3257_5510, BRAD3257_6651; xanthine dehydrogenase YagS FAD-binding subunit: yagS; xanthine dehydrogenase YagT iron-sulfur-binding subunit: BRAD3257_1458, BRAD3257_5508, yagT.

[Reaction sequence 25]
Step 1: IMP <=> Xanthosine 5'-phosphate. IMP + NAD+ + H2O <=> Xanthosine 5'-phosphate + NADH + H+ (R01130, EC 1.1.1.205). Catalysed by IMP dehydrogenase: guaB (BRAD3257_5077).
Step 2: Xanthosine 5'-phosphate <=> GMP. ATP + Xanthosine 5'-phosphate + Ammonia <=> AMP + Diphosphate + GMP (R01230, EC 6.3.5.2). Catalysed by GMP synthase (glutamine-hydrolysing): guaA (BRAD3257_0289), guaA (BRAD3257_5065). Alternatively: ATP + Xanthosine 5'-phosphate + L-Glutamine + H2O <=> AMP + Diphosphate + GMP + L-Glutamate (R01231, EC 6.3.5.2). Catalysed by GMP synthase (glutamine-hydrolysing): guaA.
Step 3: GMP <=> GDP. ATP + GMP <=> ADP + GDP (R00332, EC 2.7.4.8). Catalysed by guanylate kinase: gmk (BRAD3257_4921).
Step 4: GDP <=> GTP. ATP + GDP <=> ADP + GTP (R00330, EC 2.7.4.6). Catalysed by nucleoside-diphosphate kinase: ndk (BRAD3257_4892).

[Reaction sequence 26]
Step 1: UMP <=> UDP. ATP + UMP <=> ADP + UDP (R00158, EC 2.7.4.22). Catalysed by uridylate kinase: pyrH (BRAD3257_4187).
Step 2: UDP <=> UTP. ATP + UDP <=> ADP + UTP (R00156, EC 2.7.4.6). Catalysed by nucleoside-diphosphate kinase: ndk.
Step 3: UTP <=> CTP. ATP + UTP + Ammonia <=> ADP + Orthophosphate + CTP (R00571, EC 6.3.4.2). Catalysed by CTP synthase: pyrG (BRAD3257_4239). Alternatively: ATP + UTP + L-Glutamine + H2O <=> ADP + Orthophosphate + CTP + L-Glutamate (R00573, EC 6.3.4.2). Catalysed by CTP synthase: pyrG.
Step 4: CTP <=> CDP. ATP + CDP <=> ADP + CTP (R00570, EC 2.7.4.6). Catalysed by nucleoside-diphosphate kinase: ndk.

[Reaction sequence 27]
Step 1: L-Valine <=> 3-Methyl-2-oxobutanoic acid. Reaction R01214 (BRAD3257_0546, ilvE), as in step 5 of reaction sequence 7.
Step 2: 3-Methyl-2-oxobutanoic acid <=> 2-Dehydropantoate. 5,10-Methylenetetrahydrofolate + 3-Methyl-2-oxobutanoic acid + H2O <=> Tetrahydrofolate + 2-Dehydropantoate (R01226, EC 2.1.2.11). Catalysed by 3-methyl-2-oxobutanoate hydroxymethyltransferase: panB (BRAD3257_1712), panB (BRAD3257_7026).
Step 3: 2-Dehydropantoate <=> (R)-Pantoate. (R)-Pantoate + NADP+ <=> 2-Dehydropantoate + NADPH + H+ (R02472, EC 1.1.1.169). Catalysed by 2-dehydropantoate 2-reductase: BRAD3257_0254, BRAD3257_0640, BRAD3257_0680, BRAD3257_1892, BRAD3257_5563, BRAD3257_6029, BRAD3257_8585.
Step 4: New starting compound: L-Aspartate <=> beta-Alanine. L-Aspartate <=> beta-Alanine + CO2 (R00489, EC 4.1.1.11). Catalysed by aspartate 1-decarboxylase: panD (BRAD3257_7031), panD (BRAD3257_7221).
Step 5: (R)-Pantoate + beta-Alanine <=> Pantothenate. ATP + (R)-Pantoate + beta-Alanine <=> AMP + Diphosphate + Pantothenate (R02473, EC 6.3.2.1). Catalysed by pantoate--beta-alanine ligase: panC (BRAD3257_1713), panC (BRAD3257_3888), panC (BRAD3257_7025), BRAD3257_7721.

[Reaction sequence 28]
Step 1: Pantothenate <=> D-4'-Phosphopantothenate. ATP + Pantothenate <=> ADP + D-4'-Phosphopantothenate (R03018, EC 2.7.1.33). Catalysed by type I pantothenate kinase: coaA (BRAD3257_0186).
Step 2: D-4'-Phosphopantothenate <=> (R)-4'-Phosphopantothenoyl-L-cysteine. CTP + D-4'-Phosphopantothenate + L-Cysteine <=> CMP + Diphosphate + (R)-4'-Phosphopantothenoyl-L-cysteine (R04231, EC 6.3.2.5). Catalysed by phosphopantothenoylcysteine decarboxylase / phosphopantothenate---cysteine ligase: dfp (BRAD3257_0072).
Step 3: (R)-4'-Phosphopantothenoyl-L-cysteine <=> Pantetheine 4'-phosphate. (R)-4'-Phosphopantothenoyl-L-cysteine <=> Pantetheine 4'-phosphate + CO2 (R03269, EC 4.1.1.36). Catalysed by phosphopantothenoylcysteine decarboxylase / phosphopantothenate---cysteine ligase: dfp.
Step 4: Pantetheine 4'-phosphate <=> Dephospho-CoA. ATP + Pantetheine 4'-phosphate <=> Diphosphate + Dephospho-CoA (R03035, EC 2.7.7.3). Catalysed by pantetheine-phosphate adenylyltransferase: coaD (BRAD3257_4369).
Step 5: Dephospho-CoA <=> CoA. ATP + Dephospho-CoA <=> ADP + CoA (R00130, EC 2.7.1.24). Catalysed by dephospho-CoA kinase: coaE (BRAD3257_0203).

[Reaction sequence 29]
Step 1: Pimeloyl-[acyl-carrier protein] <=> 8-Amino-7-oxononanoate. Pimeloyl-[acyl-carrier protein] + L-Alanine <=> 8-Amino-7-oxononanoate + Acyl-carrier protein + CO2 (R10124, EC 2.3.1.47). Catalysed by 8-amino-7-oxononanoate synthase: bioF (BRAD3257_7030).
Step 2: New starting compound: Pimeloyl-CoA <=> 8-Amino-7-oxononanoate. Pimeloyl-CoA + L-Alanine <=> 8-Amino-7-oxononanoate + CoA + CO2 (R03210, EC 2.3.1.47). Catalysed by 8-amino-7-oxononanoate synthase: bioF.
Step 3: 8-Amino-7-oxononanoate <=> 7,8-Diaminononanoate. S-Adenosyl-L-methionine + 8-Amino-7-oxononanoate <=> S-Adenosyl-4-methylthio-2-oxobutanoate + 7,8-Diaminononanoate (R03231, EC 2.6.1.62). Catalysed by adenosylmethionine---8-amino-7-oxononanoate aminotransferase: bioA (BRAD3257_7028).
Step 4: 7,8-Diaminononanoate <=> Dethiobiotin. ATP + 7,8-Diaminononanoate + CO2 <=> ADP + Orthophosphate + Dethiobiotin (R03182, EC 6.3.3.3). Catalysed by dethiobiotin synthetase: bioD (BRAD3257_7029), BRAD3257_7224, bioD (BRAD3257_7686).
Step 5: Dethiobiotin <=> Biotin. Dethiobiotin + Sulfur donor + 2 S-Adenosyl-L-methionine + 2 e- + 2 H+ <=> Biotin + 2 L-Methionine + 2 5'-Deoxyadenosine (R01078, EC 2.8.1.6). Catalysed by biotin synthase: bioB (BRAD3257_7032).

[Reaction sequence 30]
Step 1: D-Galactonate <=> 2-Dehydro-3-deoxy-D-galactonate. D-Galactonate <=> 2-Dehydro-3-deoxy-D-galactonate + H2O (R03033, EC 4.2.1.6). Catalysed by galactonate dehydratase: BRAD3257_3808.
Step 2: 2-Dehydro-3-deoxy-D-galactonate <=> 2-Dehydro-3-deoxy-6-phospho-D-galactonate. ATP + 2-Dehydro-3-deoxy-D-galactonate <=> ADP + 2-Dehydro-3-deoxy-6-phospho-D-galactonate (R03387, EC 2.7.1.58). Catalysed by 2-dehydro-3-deoxygalactonokinase: BRAD3257_1348.
Step 3: 2-Dehydro-3-deoxy-6-phospho-D-galactonate <=> D-Glyceraldehyde 3-phosphate. 2-Dehydro-3-deoxy-6-phospho-D-galactonate <=> Pyruvate + D-Glyceraldehyde 3-phosphate (R01064, EC 4.1.2.21). Catalysed by 2-dehydro-3-deoxyphosphogalactonate aldolase: dgoA (BRAD3257_1349).
Step 4: D-Glyceraldehyde 3-phosphate <=> 3-Phospho-D-glyceroyl phosphate. Reaction R01061 (epd), as in step 3 of reaction sequence 3.
Step 5: 3-Phospho-D-glyceroyl phosphate <=> 3-Phospho-D-glycerate. Reaction R01512 (pgk), as in step 2 of reaction sequence 3.

[Reaction sequence 31]
Step 1: GTP <=> (8S)-3',8-Cyclo-7,8-dihydroguanosine 5'-triphosphate. GTP + S-Adenosyl-L-methionine + Reduced acceptor <=> (8S)-3',8-Cyclo-7,8-dihydroguanosine 5'-triphosphate + 5'-Deoxyadenosine + L-Methionine + Acceptor (R09394, EC 4.1.99.22). Catalysed by GTP 3',8-cyclase: moaA (BRAD3257_5280).
Step 2: (8S)-3',8-Cyclo-7,8-dihydroguanosine 5'-triphosphate <=> Precursor Z. (8S)-3',8-Cyclo-7,8-dihydroguanosine 5'-triphosphate + H2O <=> Precursor Z + Diphosphate (R11372, EC 4.6.1.17). Catalysed by cyclic pyranopterin monophosphate synthase: moaC (BRAD3257_4233).
Step 3: Precursor Z <=> Molybdopterin. Precursor Z + 2 Thiocarboxy-[sulfur-carrier protein] <=> Molybdopterin + 2 Sulfur-carrier protein (R09395, EC 2.8.1.12). Catalysed by molybdopterin synthase catalytic subunit: moaE (BRAD3257_1170).
Step 4: Molybdopterin <=> Adenylated molybdopterin. ATP + Molybdopterin <=> Diphosphate + Adenylated molybdopterin (R09726, EC 2.7.7.75). Catalysed by molybdopterin adenylyltransferase: moaB (BRAD3257_6540).
Step 5: Adenylated molybdopterin <=> Molybdoenzyme molybdenum cofactor. Adenylated molybdopterin + Molybdate <=> Molybdoenzyme molybdenum cofactor + AMP + H2O (R09735, EC 2.10.1.1). Catalysed by molybdopterin molybdotransferase: BRAD3257_4225, moeA (BRAD3257_6931), BRAD3257_6935, BRAD3257_6936.

[Reaction sequence 32]
Step 1: D-Fructose 6-phosphate <=> D-Mannose 6-phosphate. D-Mannose 6-phosphate <=> D-Fructose 6-phosphate (R00772, EC 5.3.1.8). Catalysed by mannose-1-phosphate guanylyltransferase / mannose-6-phosphate isomerase: xanB (BRAD3257_3195).
Step 2: D-Mannose 6-phosphate <=> D-Mannose 1-phosphate (R01818, EC 5.4.2.8). Catalysed by phosphomannomutase / phosphoglucomutase: BRAD3257_8559.
Step 3: D-Mannose 1-phosphate <=> GDP-mannose. GTP + D-Mannose 1-phosphate <=> Diphosphate + GDP-mannose (R00885, EC 2.7.7.13). Catalysed by mannose-1-phosphate guanylyltransferase / mannose-6-phosphate isomerase: xanB.
Step 4: GDP-mannose <=> GDP-4-dehydro-6-deoxy-D-mannose. GDP-mannose <=> GDP-4-dehydro-6-deoxy-D-mannose + H2O (R00888, EC 4.2.1.47). Catalysed by GDPmannose 4,6-dehydratase: gmd (BRAD3257_3127), gmd (BRAD3257_6848), gmd (BRAD3257_7902).
Step 5: GDP-4-dehydro-6-deoxy-D-mannose <=> GDP-4-amino-4,6-dideoxy-alpha-D-mannose. GDP-4-amino-4,6-dideoxy-alpha-D-mannose + 2-Oxoglutarate <=> GDP-4-dehydro-6-deoxy-D-mannose + L-Glutamate (R10460, EC 2.6.1.102). Catalysed by perosamine synthetase: BRAD3257_2847.

[Reaction sequence 33]
Step 1: IMP <=> N6-(1,2-Dicarboxyethyl)-AMP. GTP + IMP + L-Aspartate <=> GDP + Orthophosphate + N6-(1,2-Dicarboxyethyl)-AMP (R01135, EC 6.3.4.4). Catalysed by adenylosuccinate synthase: purA (BRAD3257_7960).
Step 2: N6-(1,2-Dicarboxyethyl)-AMP <=> AMP. N6-(1,2-Dicarboxyethyl)-AMP <=> Fumarate + AMP (R01083, EC 4.3.2.2). Catalysed by adenylosuccinate lyase: purB.
Step 3: AMP <=> ADP. ATP + AMP <=> 2 ADP (R00127, EC 2.7.4.3). Catalysed by adenylate kinase: adk (BRAD3257_3712).
Step 4: ADP <=> ATP. ATP + NDP <=> ADP + Nucleoside triphosphate (R00331, EC 2.7.4.6). Catalysed by nucleoside-diphosphate kinase: ndk.

[Reaction sequence 34]
Step 1: Sulfate <=> Adenylyl sulfate. ATP + Sulfate <=> Diphosphate + Adenylyl sulfate (R00529, EC 2.7.7.4). Catalysed by bifunctional enzyme CysN/CysC: BRAD3257_8162; sulfate adenylyltransferase subunit 2: cysD (BRAD3257_8161).
Step 2: Adenylyl sulfate <=> 3'-Phosphoadenylyl sulfate. ATP + Adenylyl sulfate <=> ADP + 3'-Phosphoadenylyl sulfate (R00509, EC 2.7.1.25). Catalysed by bifunctional enzyme CysN/CysC: BRAD3257_8162.
Step 3: 3'-Phosphoadenylyl sulfate <=> Sulfite. Thioredoxin + 3'-Phosphoadenylyl sulfate <=> Thioredoxin disulfide + Sulfite + Adenosine 3',5'-bisphosphate (R02021, EC 1.8.4.8). Catalysed by phosphoadenosine phosphosulfate reductase: cysH (BRAD3257_8156).
Step 4: Sulfite <=> Hydrogen sulfide. Hydrogen sulfide + 3 NADP+ + 3 H2O <=> Sulfite + 3 NADPH + 3 H+ (R00858, EC 1.8.1.2). Catalysed by sulfite reductase (NADPH) flavoprotein alpha-component: BRAD3257_4444; sulfite reductase (NADPH) hemoprotein beta-component: BRAD3257_8158.

[Reaction sequence 35]
Step 1: Glycine + Lipoylprotein <=> [Protein]-S8-aminomethyldihydrolipoyllysine + CO2 (R03425, EC 1.4.4.2). Catalysed by glycine cleavage system P protein (glycine dehydrogenase): gcvP (BRAD3257_3355).
Step 2: [Protein]-S8-aminomethyldihydrolipoyllysine + Tetrahydrofolate <=> Dihydrolipoylprotein + 5,10-Methylenetetrahydrofolate + Ammonia (R04125, EC 2.1.2.10). Catalysed by glycine cleavage system T protein (aminomethyltransferase): gcvT (BRAD3257_3357).
Step 3: Dihydrolipoylprotein <=> Lipoylprotein. Dihydrolipoylprotein + NAD+ <=> Lipoylprotein + NADH + H+ (R03815, EC 1.8.1.4). Catalysed by dihydrolipoyl dehydrogenase: lpd, lpdV, lpdA.
Step 4: From the substrate of step 2: Glycine + Tetrahydrofolate <=> Ammonia + 5,10-Methylenetetrahydrofolate. Glycine + Tetrahydrofolate + NAD+ <=> 5,10-Methylenetetrahydrofolate + Ammonia + CO2 + NADH + H+ (R01221, EC 1.4.1.27). Catalysed by glycine cleavage system P protein (glycine dehydrogenase): gcvP; dihydrolipoyl dehydrogenase: lpd, lpdV, lpdA; glycine cleavage system T protein (aminomethyltransferase): gcvT; glycine cleavage system H protein: gcvH (BRAD3257_3356).

[Reaction sequence 36]
Step 1: Nitrate <=> Nitrite. Nitrite + Acceptor + H2O <=> Nitrate + Reduced acceptor (R00798, EC 1.7.99.-). Catalysed by assimilatory nitrate reductase catalytic subunit: nasA (BRAD3257_5899).
Step 2: Nitrite <=> Ammonia. Ammonia + 2 H2O + 6 Oxidized ferredoxin <=> Nitrite + 6 Reduced ferredoxin + 6 H+ (R00790, EC 1.7.7.1). Catalysed by ferredoxin-nitrite reductase: BRAD3257_4443. Alternatively: Ammonia + 3 NAD+ + 2 H2O <=> Nitrite + 3 NADH + 3 H+ (R00787, EC 1.7.1.4). Catalysed by nitrite reductase [NAD(P)H] large subunit: BRAD3257_5900. Alternatively: Ammonia + 3 NADP+ + 2 H2O <=> Nitrite + 3 NADPH + 3 H+ (R00789, EC 1.7.1.4). Catalysed by nitrite reductase [NAD(P)H] large subunit: BRAD3257_5900.

[Reaction sequence 37]
Step 1: Catechol <=> cis,cis-Muconate. Catechol + Oxygen <=> cis,cis-Muconate (R00817, EC 1.13.11.1). Catalysed by catechol 1,2-dioxygenase: BRAD3257_2207, BRAD3257_8807.
Step 2: cis,cis-Muconate <=> (S)-5-Oxo-2,5-dihydrofuran-2-acetate (R06989, EC 5.5.1.1). Catalysed by muconate cycloisomerase: catB (BRAD3257_2206), BRAD3257_8554.
Step 3: (S)-5-Oxo-2,5-dihydrofuran-2-acetate <=> 2-Oxo-2,3-dihydrofuran-5-acetate (R06990, EC 5.3.3.4). Catalysed by muconolactone D-isomerase: catC (BRAD3257_2211).
Step 4: 2-Oxo-2,3-dihydrofuran-5-acetate <=> 3-Oxoadipate. 2-Oxo-2,3-dihydrofuran-5-acetate + H2O <=> 3-Oxoadipate (R02991, EC 3.1.1.24). Catalysed by 3-oxoadipate enol-lactonase: BRAD3257_0916, BRAD3257_1780, BRAD3257_1809, BRAD3257_2349, BRAD3257_3046, catD (BRAD3257_3440).

[Reaction sequence 38]
Step 1: 3-Methyl-2-oxobutanoic acid + Acetyl-CoA <=> alpha-Isopropylmalate. alpha-Isopropylmalate + CoA <=> Acetyl-CoA + 3-Methyl-2-oxobutanoic acid + H2O (R01213, EC 2.3.3.13). Catalysed by 2-isopropylmalate synthase: leuA (BRAD3257_2799), BRAD3257_5249.
Step 2: alpha-Isopropylmalate => (2R,3S)-3-Isopropylmalate. alpha-Isopropylmalate <=> 2-Isopropylmaleate + H2O (R03968, EC 4.2.1.33). Catalysed by 3-isopropylmalate/(R)-2-methylmalate dehydratase large subunit: leuC (BRAD3257_0356), leuC (BRAD3257_4899); 3-isopropylmalate/(R)-2-methylmalate dehydratase small subunit: leuD (BRAD3257_0349), leuD (BRAD3257_4898). Then: (2R,3S)-3-Isopropylmalate <=> 2-Isopropylmaleate + H2O (R04001, EC 4.2.1.33). Catalysed by 3-isopropylmalate/(R)-2-methylmalate dehydratase large subunit: leuC; 3-isopropylmalate/(R)-2-methylmalate dehydratase small subunit: leuD.
Step 3: (2R,3S)-3-Isopropylmalate <=> 4-Methyl-2-oxopentanoate. (2R,3S)-3-Isopropylmalate + NAD+ <=> (2S)-2-Isopropyl-3-oxosuccinate + NADH + H+ (R04426, EC 1.1.1.85). Catalysed by 3-isopropylmalate dehydrogenase: leuB (BRAD3257_0340), leuB (BRAD3257_2383), BRAD3257_5923. Then: 4-Methyl-2-oxopentanoate + CO2 <=> (2S)-2-Isopropyl-3-oxosuccinate (R01652). Non-enzymatic.

[Reaction sequence 39 (genes listed for only part of it)]
Step 1: Acetyl-CoA <=> Malonyl-CoA. ATP + Acetyl-CoA + HCO3- <=> ADP + Orthophosphate + Malonyl-CoA (R00742, EC 6.4.1.2). Catalysed by acetyl-CoA carboxylase, biotin carboxylase subunit: accC (BRAD3257_4742); acetyl-CoA carboxylase carboxyl transferase subunit alpha: accA (BRAD3257_0577); acetyl-CoA carboxylase carboxyl transferase subunit beta: accD (BRAD3257_0084); acetyl-CoA carboxylase biotin carboxyl carrier protein: accB (BRAD3257_4741).
Step 2: Malonyl-CoA <=> Malonyl-[acyl-carrier protein]. Malonyl-CoA + Acyl-carrier protein <=> CoA + Malonyl-[acyl-carrier protein] (R01626, EC 2.3.1.39). Catalysed by [acyl-carrier-protein] S-malonyltransferase: fabD (BRAD3257_4927).
Step 3: From the substrate of step 1: Acetyl-CoA <=> Acetyl-[acyl-carrier protein]. Reaction R01624. No gene is listed for this step.
Step 4: Acetyl-[acyl-carrier protein] + Malonyl-[acyl-carrier protein] <=> Acetoacetyl-[acp]. Reaction R04355 (fabB, fabF, BRAD3257_5226), as in step 1 of reaction sequence 1.
* Alternative to steps 3-4: Acetyl-CoA + Malonyl-[acyl-carrier protein] <=> Acetoacetyl-[acp]. Acetyl-CoA + Malonyl-[acyl-carrier protein] <=> Acetoacetyl-[acp] + CoA + CO2 (R10707, EC 2.3.1.180). Catalysed by 3-oxoacyl-[acyl-carrier-protein] synthase III: fabH (BRAD3257_4032).

[Reaction sequence 40]
Step 1: D-Glucose 1-phosphate <=> dTDP-glucose. dTTP + D-Glucose 1-phosphate <=> Diphosphate + dTDP-glucose (R02328, EC 2.7.7.24). Catalysed by glucose-1-phosphate thymidylyltransferase: rffH (BRAD3257_2831), rffH (BRAD3257_3112), BRAD3257_5343.
Step 2: dTDP-glucose <=> dTDP-4-oxo-6-deoxy-D-glucose. dTDP-glucose <=> dTDP-4-oxo-6-deoxy-D-glucose + H2O (R06513, EC 4.2.1.46). Catalysed by dTDP-glucose 4,6-dehydratase: rmlB (BRAD3257_2829), rffG (BRAD3257_3122).
Step 3: dTDP-4-oxo-6-deoxy-D-glucose <=> dTDP-4-dehydro-beta-L-rhamnose (R06514, EC 5.1.3.13). Catalysed by dTDP-4-dehydrorhamnose 3,5-epimerase: rmlC (BRAD3257_2828), BRAD3257_2868.
Step 4: dTDP-4-dehydro-beta-L-rhamnose <=> dTDP-L-rhamnose. dTDP-L-rhamnose + NADP+ <=> dTDP-4-dehydro-beta-L-rhamnose + NADPH + H+ (R02777, EC 1.1.1.133). Catalysed by dTDP-4-dehydrorhamnose reductase: BRAD3257_2830, rmlD (BRAD3257_7328).

[Reaction sequence 41]
Step 1: Octanoyl-[acp] <=> [Lipoyl-carrier protein E2]-N6-octanoyl-L-lysine. Octanoyl-[acp] + Lipoyl-carrier protein E2 <=> [Lipoyl-carrier protein E2]-N6-octanoyl-L-lysine + Acyl-carrier protein (R12427, EC 2.3.1.181). Catalysed by lipoyl(octanoyl) transferase: lipB (BRAD3257_3828).
Step 2: [Lipoyl-carrier protein E2]-N6-octanoyl-L-lysine <=> Enzyme N6-(dihydrolipoyl)lysine. [Lipoyl-carrier protein E2]-N6-octanoyl-L-lysine + [Fe-S] cluster scaffold protein carrying a [4Fe-4S]2+ cluster + 2 S-Adenosyl-L-methionine + 2 Reduced [2Fe-2S] ferredoxin + 8 H+ <=> Enzyme N6-(dihydrolipoyl)lysine + [Fe-S] cluster scaffold protein + 2 Hydrogen sulfide + 4 Fe2+ + 2 L-Methionine + 2 5'-Deoxyadenosine + 2 Oxidized [2Fe-2S] ferredoxin (R12423, EC 2.8.1.8). Catalysed by lipoyl synthase: lipA (BRAD3257_4533).
Step 3: From the substrate of step 1: Octanoyl-[acp] <=> [Glycine cleavage system H]-N6-octanoyl-L-lysine. Octanoyl-[acp] + Glycine cleavage system H <=> [Glycine cleavage system H]-N6-octanoyl-L-lysine + Acyl-carrier protein (R12428, EC 2.3.1.181). Catalysed by lipoyl(octanoyl) transferase: lipB.
Step 4: [Glycine cleavage system H]-N6-octanoyl-L-lysine <=> Dihydrolipoylprotein. [Glycine cleavage system H]-N6-octanoyl-L-lysine + [Fe-S] cluster scaffold protein carrying a [4Fe-4S]2+ cluster + 2 S-Adenosyl-L-methionine + 2 Reduced [2Fe-2S] ferredoxin + 8 H+ <=> Dihydrolipoylprotein + [Fe-S] cluster scaffold protein + 2 Hydrogen sulfide + 4 Fe2+ + 2 L-Methionine + 2 5'-Deoxyadenosine + 2 Oxidized [2Fe-2S] ferredoxin (R12424, EC 2.8.1.8). Catalysed by lipoyl synthase: lipA.

[Reaction sequence 42]
Step 1: 3-Phospho-D-glycerate <=> 3-Phosphonooxypyruvate. 3-Phospho-D-glycerate + NAD+ <=> 3-Phosphonooxypyruvate + NADH + H+ (R01513, EC 1.1.1.95). Catalysed by D-3-phosphoglycerate dehydrogenase / 2-oxoglutarate reductase: serA (BRAD3257_1255), BRAD3257_2701, BRAD3257_4458, BRAD3257_5513, BRAD3257_5783, gyaR (BRAD3257_7967), serA (BRAD3257_8487).
Step 2: 3-Phosphonooxypyruvate <=> O-Phospho-L-serine. O-Phospho-L-serine + 2-Oxoglutarate <=> 3-Phosphonooxypyruvate + L-Glutamate (R04173, EC 2.6.1.52). Catalysed by phosphoserine aminotransferase: serC (BRAD3257_1254).
Step 3: O-Phospho-L-serine <=> L-Serine. O-Phospho-L-serine + H2O <=> L-Serine + Orthophosphate (R00582, EC 3.1.3.3). Catalysed by phosphoserine phosphatase: BRAD3257_2733.

Name of this pathway: Metabolic pathways - Bradyrhizobium vignae
KEGG pathway bvz01100
